One subsystem of AGORA2 Escherichia coli P0301867 3, a genome-scale metabolic model of Escherichia coli P0301867 3, version 2.01: 11 reactions and 15 genes.

1. Acetoacetyl Coenzyme A:Acetate Coa-Transferase, EC 6.2.1.16
   Acetoacetate + ATP + CoA => Acetoacetyl-CoA + AMP + Diphosphate  (cytosol)
   Genes: (ECP03018673_RS10290 or ECP03018673_RS16495) and unknown gene

2. Methylmalonyl-CoA mutase, EC 5.4.99.2
   Succinyl-CoA <=> (R)-methylmalonyl-CoA(5-)  (cytosol)
   Genes: ECP03018673_RS16015

3. 2-Oxobutanoate formate lyase, EC 2.3.1.54
   2-Oxobutanoate + CoA => Formate + Propanoyl-CoA  (cytosol)
   Genes: (ECP03018673_RS04945 or ECP03018673_RS04190 or ECP03018673_RS17640 or ECP03018673_RS22370) or ECP03018673_RS17640

4. 2-Methylcitrate Synthase, EC 2.3.3.5
   H2O + Oxaloacetate + Propanoyl-CoA => 2-methylcitrate(3-) + CoA + H+  (cytosol)
   Genes: ECP03018673_RS01830

5. 2-methylcitrate dehydratase, EC 4.2.1.79
   2-methylcitrate(3-) => (Z)-but-2-ene-1,2,3-tricarboxylate + H2O  (cytosol)
   Genes: ECP03018673_RS01835

6. 2-methylisocitrate dehydratase, EC 4.2.1.99
   (Z)-but-2-ene-1,2,3-tricarboxylate + H2O => (2S,3R)-3-hydroxybutane-1,2,3-tricarboxylate  (cytosol)

7. methylisocitrate lyase, EC 4.1.3.30
   (2S,3R)-3-hydroxybutane-1,2,3-tricarboxylate <=> Pyruvate + Succinate  (cytosol)
   Genes: ECP03018673_RS01825

8. Phosphate acetyltransferase, EC 2.3.1.8
   phosphate + Propanoyl-CoA => CoA + Propanoyl phosphate  (cytosol)
   Genes: ECP03018673_RS12980

9. Propionate kinase, EC 2.7.2.1
   ADP + Propanoyl phosphate <=> ATP + Propionate  (cytosol)
   Genes: (ECP03018673_RS17645 or ECP03018673_RS12975) or ECP03018673_RS17645

10. Acetate Coenzyme A Ligase (ADP-Forming), EC 6.2.1.13
   ATP + CoA + Propionate => ADP + phosphate + Propanoyl-CoA  (cytosol)
   Genes: ECP03018673_RS22930 and ECP03018673_RS01840

11. Acetyl Coenzyme A Synthase (Propionate), EC 6.2.1.17
   ATP + CoA + Propionate => AMP + Propanoyl-CoA + Diphosphate  (cytosol)
   Genes: ECP03018673_RS01840

Genes: ECP03018673_RS10290, ECP03018673_RS16495, ECP03018673_RS22930, ECP03018673_RS01840, ECP03018673_RS01835, ECP03018673_RS01825, ECP03018673_RS01830, ECP03018673_RS16015, ECP03018673_RS04945, ECP03018673_RS04190, ECP03018673_RS17640, ECP03018673_RS22370, ECP03018673_RS17645, ECP03018673_RS12975, ECP03018673_RS12980

Subsystem: Propanoate metabolism